A KEGG organism pathway
Organism: Cronobacter sakazakii ATCC BAA-894 (Prokaryotes > Bacteria > Enterobacteria > Cronobacter)
Genes are placed on KEGG's reference pathway by orthology. The organism may not use every step.

Reactions
- 1-Hydroxymethylnaphthalene => 1-Naphthaldehyde. 1-Hydroxymethylnaphthalene + NAD+ <=> 1-Naphthaldehyde + NADH + H+ (R06917, EC 1.1.1.1). Catalysed by S-(hydroxymethyl)glutathione dehydrogenase / alcohol dehydrogenase: ESA_01709; acetaldehyde dehydrogenase / alcohol dehydrogenase: ESA_01539; alcohol dehydrogenase, propanol-preferring: ESA_01682; alcohol dehydrogenase: ESA_03873.
- (2-Naphthyl)methanol => 2-Naphthaldehyde. (2-Naphthyl)methanol + NAD+ <=> 2-Naphthaldehyde + NADH + H+ (R06927, EC 1.1.1.1). Catalysed by S-(hydroxymethyl)glutathione dehydrogenase / alcohol dehydrogenase: ESA_01709; acetaldehyde dehydrogenase / alcohol dehydrogenase: ESA_01539; alcohol dehydrogenase, propanol-preferring: ESA_01682; alcohol dehydrogenase: ESA_03873.

Name of this pathway: Naphthalene degradation - Cronobacter sakazakii ATCC BAA-894
KEGG pathway esa00626
Class: Metabolism > Xenobiotics biodegradation and metabolism
